2'-deoxy-alpha-D-ribose 1-phosphate degradation in an organism or community that the file does not name
Subsystem of filtered-Reactions.tbl (DriesClose/Validation-PaRMMoSaHN), a genome-scale metabolic model of an organism or community that the file does not name. It holds 4 reactions and 2 genes.

- Ribose 1-phosphate ⇌ ribose-5-phosphate in the cytosol. D-Ribose 1,5-phosphomutase (EC 5.4.2.7, 2.7.5.6), encoded by MAHDIM_05740. MetaNetX MNXR106810.
- deoxyribose-1-phosphate ⇌ deoxyribose-5-phosphate in the cytosol. 2-Deoxy-D-ribose 1-phosphate 1,5-phosphomutase (EC 5.4.2.7, 2.7.5.6), encoded by MAHDIM_05740. KEGG R02749; MetaNetX MNXR103116.
- deoxyribose-5-phosphate ⇌ Acetaldehyde + Glyceraldehyde3-phosphate in the cytosol. 2-deoxy-D-ribose-5-phosphate acetaldehyde-lyase (D-glyceraldehyde-3-phosphate-forming) (EC 4.1.2.4), encoded by MAHDIM_07840. KEGG R01066; MetaNetX MNXR97787.
- Ribose 1-phosphate ⇌ alpha-D-Ribose 5-phosphate in the cytosol. D-Ribose 1,5-phosphomutase (EC 5.4.2.7, 2.7.5.6), encoded by MAHDIM_05740.